BPE_RA12 (Devlin-Moyer/macaw): Glycine, serine and threonine metabolism
Organism: an organism or community that the file does not name
23 reactions and 29 genes.

reaction | equation | compartment | EC | gene rule | PMID
R00480: ATP:L-aspartate 4-phosphotransferase | ATP + L-Aspartate ⇌ ADP + 4-Phospho-L-aspartate | system | 2.7.2.4 | BP1913 | -
R02291: L-Aspartate-4-semialdehyde:NADP+ oxidoreductase (phosphorylating) | NADP+ + Orthophosphate + L-Aspartate 4-semialdehyde ⇌ NADPH + H+ + 4-Phospho-L-aspartate | system | 1.2.1.11 | BP1484 | -
R00582: O-phospho-L-serine phosphohydrolase | H2O + O-Phospho-L-serine ⇌ Orthophosphate + L-Serine | system | 3.1.3.3 | BP0863 | -
R00220: L-serine ammonia-lyase | L-Serine ⇌ Ammonia + Pyruvate | system | 4.3.1.17, 4.3.1.19 | BP1258 or BP0139 or BP0798 or BP3420 | -
R00945: 5,10-Methylenetetrahydrofolate:glycine hydroxymethyltransferase | H2O + Glycine + 5,10-Methylenetetrahydrofolate ⇌ L-Serine + Tetrahydrofolate | system | 2.1.2.1 | BP2952 | -
R01800: CDP-diacylglycerol:L-serine 3-phosphatidyltransferase | L-Serine + CDP-diacylglycerol ⇌ CMP + Phosphatidylserine | system | 2.7.8.8 | BP0792 | -
R02722: L-serine hydro-lyase [adding 1-C-(indol-3-yl)glycerol 3-phosphate; L-tryptophan and glyceraldehyde-3-phosphate-forming] | L-Serine + Indoleglycerol phosphate ⇌ H2O + L-Tryptophan + D-Glyceraldehyde 3-phosphate | system | 4.2.1.20 | BP3590 or BP3589 | -
R04125: S-aminomethyldihydrolipoylprotein:(6S)-tetrahydrofolate aminomethyltransferase (ammonia-forming) | Tetrahydrofolate + S-Aminomethyldihydrolipoylprotein ⇌ Ammonia + 5,10-Methylenetetrahydrofolate + Dihydrolipoylprotein | system | 2.1.2.10 | BP0195 | -
R03815: dihydrolipoylprotein:NAD+ oxidoreductase | NAD+ + Dihydrolipoylprotein → NADH + H+ + Lipoylprotein | system | 1.8.1.4 | BP0618 or BP0995 or BP1126 or BP1729 | -
R03425: glycine:lipoylprotein oxidoreductase (decarboxylating and acceptor-aminomethylating) | Glycine + Lipoylprotein ⇌ CO2 + S-Aminomethyldihydrolipoylprotein | system | 1.4.4.2 | BP0197 | -
R00610: sarcosine:oxygen oxidoreductase (demethylating) | H2O + Oxygen + Sarcosine ⇌ Hydrogen peroxide + Glycine + Formaldehyde | system | 1.5.3.1 | BP2516 or BP2518 or BP2517 or BP2515 | -
R00751: L-threonine acetaldehyde-lyase (glycine-forming) | L-Threonine ⇌ Glycine + Acetaldehyde | system | 4.1.2.5, 4.1.2.48 | BP2407 | -
R06171: L-allo-threonine acetaldehyde-lyase (glycine-forming) | L-Allothreonine ⇌ Glycine + Acetaldehyde | system | 4.1.2.48, 4.1.2.49 | BP2407 | -
R01388: D-Glycerate:NAD+ 2-oxidoreductase | NAD+ + D-Glycerate ⇌ NADH + H+ + Hydroxypyruvate | system | 1.1.1.26, 1.1.1.29, 1.1.1.81 | BP2304 | -
R01392: D-Glycerate:NADP+ 2-oxidoreductase | NADP+ + D-Glycerate ⇌ NADPH + H+ + Hydroxypyruvate | system | 1.1.1.79, 1.1.1.81 | BP2304 | -
R01513: 3-Phospho-D-glycerate:NAD+ 2-oxidoreductase | NAD+ + 3-Phospho-D-glycerate ⇌ NADH + H+ + 3-Phosphonooxypyruvate | system | 1.1.1.95 | BP0155 | -
R04173: 3-Phosphoserine:2-oxoglutarate aminotransferase | 2-Oxoglutarate + O-Phospho-L-serine ⇌ L-Glutamate + 3-Phosphonooxypyruvate | system | 2.6.1.52 | BP0945 | -
R01771: ATP:L-homoserine O-phosphotransferase | ATP + L-Homoserine ⇌ ADP + O-Phospho-L-homoserine | system | 2.7.1.39 | BP1084 | -
R01466: O-phospho-L-homoserine phosphate-lyase (adding water;L-threonine-forming) | H2O + O-Phospho-L-homoserine ⇌ Orthophosphate + L-Threonine | system | 4.2.3.1 | BP2783 | -
R00996: L-threonine ammonia-lyase (2-oxobutanoate-forming) | L-Threonine ⇌ Ammonia + 2-Oxobutanoate | system | 4.3.1.19 | BP0139 or BP0798 or BP3420 | -
R01773: L-Homoserine:NAD+ oxidoreductase | NAD+ + L-Homoserine ⇌ NADH + H+ + L-Aspartate 4-semialdehyde | system | 1.1.1.3 | BP2784 | -
R01775: L-homoserine:NADP+ oxidoreductase | NADP+ + L-Homoserine ⇌ NADPH + H+ + L-Aspartate 4-semialdehyde | system | 1.1.1.3 | BP2784 | -
R06978: acetyl-CoA:L-2,4-diaminobutanoate N4-acetyltransferase | Acetyl-CoA + L-2,4-Diaminobutanoate ⇌ CoA + N(gamma)-Acetyldiaminobutyrate | system | 2.3.1.178 | BP2215 | -